KB1 (AGStecher/OMM12-Resource): oleate biosynthesis II (animals and fungi)
Organism: Enterococcus faecalis
14 reactions.

1. Palmitoyl-CoA hydrolase, EC 3.1.2.2
   H2O + Palmitoyl-CoA -> H+ + CoA + Palmitate  (cytosol)

2. decanoyl-CoA hydrolase, EC 3.1.2.2
   H2O + Decanoyl-CoA -> H+ + CoA + Decanoate  (cytosol)

3. lauroyl-CoA hydrolase, EC 3.1.2.2
   H2O + Lauroyl-CoA -> H+ + CoA + ddca  (cytosol)

4. myristoyl-CoA hydrolase, EC 3.1.2.2
   H2O + Myristoyl-CoA -> H+ + CoA + Myristic acid  (cytosol)

5. Stearoyl-CoA hydrolase, EC 3.1.2.2
   H2O + strcoa -> H+ + CoA + ocdca  (cytosol)

6. Icosanoyl-CoA hydrolase, EC 3.1.2.2
   H2O + Icosanoyl-CoA -> 2 H+ + CoA + Arachidic acid  (cytosol)

7. Oleoyl-CoA hydrolase, EC 3.1.2.2
   H2O + Oleoyl-CoA -> H+ + CoA + Oleate  (cytosol)

8. Linoleoyl-CoA hydrolase, EC 3.1.2.2
   H2O + Linoleoyl-CoA -> 2 H+ + CoA + Linoleate  (cytosol)

9. rxn11713, EC 3.1.2.2
   H2O + alpha-Linolenoyl-CoA -> 2 H+ + CoA + Linolenate  (cytosol)

10. rxn11714, EC 3.1.2.2
   H2O + (5Z,8Z,11Z,14Z,17Z)-Icosapentaenoyl-CoA -> 2 H+ + CoA + Eicosapentaenoic acid  (cytosol)

11. rxn11715, EC 3.1.2.2
   H2O + (4Z,7Z,10Z,13Z,16Z,19Z)-Docosahexaenoyl-CoA -> 2 H+ + CoA + Docosahexaenoic acid  (cytosol)

12. rxn11716, EC 3.1.2.2
   H2O + gamma-Linolenoyl-CoA -> 2 H+ + CoA + Gamolenic acid  (cytosol)

13. rxn11717, EC 3.1.2.2
   H2O + 8,11,14-Icosatrienoyl-CoA -> 2 H+ + CoA + 8,11,14-Icosatrienoate  (cytosol)

14. rxn11718, EC 3.1.2.2
   H2O + Arachidonyl-CoA -> 2 H+ + CoA + Arachidonate  (cytosol)